One subsystem of Pseudomonas_SEED_model (YongNie-PKU/GSMM-models), a genome-scale metabolic model of an organism or community that the file does not name: 20 reactions and 30 genes.
The model file names no subsystems; reactions are grouped by the subsystem or pathway that their identifiers have in BiGG, VMH, KEGG or MetaCyc, so a group may be only a fragment of its pathway.

- ATP + Shikimate <=> ADP + H+ + 3-phosphoshikimate in the cytosol_0. ATP:shikimate 3-phosphotransferase (EC 2.7.1.71), encoded by ENSB:aye9CyfBOMceMIQ.
- Phosphoenolpyruvate + 3-phosphoshikimate => Phosphate + 5-O--1-Carboxyvinyl-3-phosphoshikimate in the cytosol_0. Phosphoenolpyruvate 3 phosphoshikimate 5 O 1 carboxyvinyl transferase (EC 2.5.1.19), encoded by unknown gene.
- 5-O--1-Carboxyvinyl-3-phosphoshikimate => Phosphate + Chorismate in the cytosol_0. 5 O 1 Carboxyvinyl 3 phosphoshikimate phosphate lyase chorismate forming (EC 4.2.3.5), encoded by ENSB:I1gBMi14Zdrkm58.
- L-Glutamine + Chorismate => Pyruvate + L-Glutamate + H+ + Anthranilate in the cytosol_0. Chorismate pyruvate-lyase (amino-accepting) (EC 4.1.3.27), encoded by (ENSB:EVUEBxCX1VTa78c and ENSB:wleL2O8iNs68zyt) or ENSB:zHiWpBTcb_HB3Mj.
- Anthranilate + PRPP => PPi + H+ + N-5-phosphoribosyl-anthranilate in the cytosol_0. N 5 Phospho D ribosylanthranilate pyrophosphate phosphoribosyl transferase (EC 2.4.2.18), encoded by ENSB:dW1g2hk-kBEl6KT.
- N-5-phosphoribosyl-anthranilate <=> 1-(2-carboxyphenylamino)-1-deoxyribulose 5-phosphate in the cytosol_0. N-(5-Phospho-beta-D-ribosyl)anthranilate ketol-isomerase (EC 5.3.1.24), encoded by ENSB:XKP0YvZZAu90dm9.
- H+ + 1-(2-carboxyphenylamino)-1-deoxyribulose 5-phosphate => H2O + CO2 + Indoleglycerol phosphate in the cytosol_0. 1 2 Carboxyphenylamino 1 deoxy D ribulose 5 phosphate carboxy lyasecyclizing (EC 4.1.1.48), encoded by ENSB:Cp7_V57GOQ39BVL.
- Indoleglycerol phosphate <=> Glyceraldehyde3-phosphate + indol in the cytosol_0. 1S 2R 1 C indol 3 ylglycerol 3 phosphate D glyceraldehyde 3 phosphate lyase (EC 4.1.2.8, 4.2.1.20), encoded by (ENSB:YtOV4BQ8qm9umO- and ENSB:8yT4kQUy9KKYp50) or ENSB:39DBGDCGhxj5VAb.
- L-Serine + indol => H2O + L-Tryptophan in the cytosol_0. L serine hydro lyase adding indole L tryptophan forming (EC 4.2.1.122, 4.2.1.20), encoded by (ENSB:YtOV4BQ8qm9umO- and ENSB:8yT4kQUy9KKYp50) or ENSB:39DBGDCGhxj5VAb.
- NH3 + Chorismate => H2O + Pyruvate + H+ + Anthranilate in the cytosol_0. chorismate pyruvate lyase amino accepting anthranilate forming (EC 4.1.3.27), encoded by (ENSB:wleL2O8iNs68zyt and ENSB:EVUEBxCX1VTa78c) or ENSB:zHiWpBTcb_HB3Mj.
- NADP + Shikimate <=> NADPH + H+ + 3-Dehydroshikimate in the cytosol_0. Shikimate NADP plus 3 oxidoreductase (EC 1.1.1.25, 1.1.1.282), encoded by (ENSB:fcGKHMPaMzI0car or ENSB:ma3dtedu-Cun8VO or ENSB:gx_5Yq-s2CHYpGD) or ENSB:0773g6-evFnXXed or ENSB:3WI8TUc1Hk5Tnpg.
- 3-Dehydroshikimate => H2O + Protocatechuate in the cytosol_0. 3-Dehydroshikimate hydro-lyase (EC 4.2.1.118), encoded by ENSB:zb_LnRIfwy_NAFE.
- Oxaloacetate + Pretyrosine <=> L-Aspartate + Prephenate in the cytosol_0. L arogenate 2 oxoglutarate aminotransferase (EC 2.6.1.57, 2.6.1.78), encoded by (ENSB:shcc8cIG11P_-6q or ENSB:6xXKcrgOzR7vPHb) or ENSB:s1Wvw8eK8wbjuZr.
- NAD + Prephenate => NADH + CO2 + p-hydroxyphenylpyruvate in the cytosol_0. Prephenate:NAD+ oxidoreductase(decarboxylating) (EC 1.3.1.12), encoded by ENSB:djnQD-_yGxMBVzR.
- NADP + Prephenate => NADPH + CO2 + p-hydroxyphenylpyruvate in the cytosol_0. Prephenate:NADP+ oxidoreductase(decarboxylating) (EC 1.3.1.13), encoded by ENSB:djnQD-_yGxMBVzR.
- H+ + Prephenate => H2O + CO2 + Phenylpyruvate in the cytosol_0. prephenate hydro lyase decarboxylating phenylpyruvate forming (EC 4.2.1.51, 4.2.1.91), encoded by ENSB:vPSQtucFGyxxkPB.
- H2O + Phosphoenolpyruvate + D-Erythrose4-phosphate => Phosphate + DAHP in the cytosol_0. Phosphoenolpyruvate D erythrose 4 phosphate C 1 carboxyvinyltransferase phosphate hydrolysing 2 carboxy 2 oxoethyl forming (EC 2.5.1.54, 4.1.2.15), encoded by ENSB:rz7m13hqCqhZdAY and unknown gene and (ENSB:hGkJcJgMYSUhvNC or ENSB:GyE5Kdow_62eaWy).
- DAHP => Phosphate + 5-Dehydroquinate in the cytosol_0. 2 Dehydro 3 deoxy D arabino heptonate 7 phosphate phosphate lyase cyclyzing (EC 4.2.3.4), encoded by ENSB:XgmGkmj3NNSGe_r.
- 5-Dehydroquinate => H2O + 3-Dehydroshikimate in the cytosol_0. 3-Dehydroquinate hydro-lyase (EC 4.2.1.10), encoded by ENSB:eU05i-S0xe0o4hS or ENSB:sUWeonFkQrHmpNw or ENSB:DskiGeiM5JrgpOc.
- Pyrroloquinoline-quinone + Quinate => 5-Dehydroquinate + PQQH2 in the cytosol_0. Quinate pyrroloquinoline quinone 3 oxidoreductase (EC 1.1.5.8, 1.1.99.25), encoded by ENSB:asPqb4jOpfpYA8b.

Subsystem: Phenylalanine, tyrosine and tryptophan biosynthesis